inosine-5'-phosphate biosynthesis I in Bifidobacterium adolescentis
Subsystem of protein (wtscott31/megasphaera-mjr8396c-gem), a genome-scale metabolic model of Bifidobacterium adolescentis. It holds 9 reactions and 5 genes.

reaction | equation | compartment | EC | gene rule | PMID
N6-(1,2-dicarboxyethyl)AMP AMP-lyase (fumarate-forming) | Adenylosuccinate ⇌ AMP + Fumarate | cytosol | 4.3.2.2 | WP_033499177.1 | -
1-(5'-Phosphoribosyl)-5-amino-4-(N-succinocarboxamide)-imidazole AMP-lyase | SAICAR ⇌ H+ + Fumarate + AICAR | cytosol | 4.3.2.2 | WP_033499177.1 | -
10-Formyltetrahydrofolate:5'-phosphoribosyl-5-amino-4-imidazolecarboxamide formyltransferase | 10-Formyltetrahydrofolate + AICAR ⇌ Tetrahydrofolate + FAICAR | cytosol | 2.1.2.3 | WP_035010997.1 | -
IMP 1,2-hydrolase (decyclizing) | H2O + IMP ⇌ FAICAR | cytosol | 3.5.4.10 | WP_035010997.1 | -
5-amino-1-(5-phospho-D-ribosyl)imidazole:carbon-dioxide ligase (ADP-forming) | ATP + H2CO3 + AIR → Phosphate + H+ + ADP + 5-phosphoribosyl-5-carboxyaminoimidazole | cytosol | 6.3.4.18 | WP_038444260.1 | -
5-carboxyamino-1-(5-phospho-D-ribosyl)imidazole carboxymutase | 5-phosphoribosyl-5-carboxyaminoimidazole ⇌ 5'-Phosphoribosyl-4-carboxy-5-aminoimidazole | cytosol | 5.4.99.18 | WP_003808571.1 | -
1-(5-Phosphoribosyl)-5-amino-4-carboxyimidazole:L-aspartate ligase (ADP-forming) | ATP + L-Aspartate + 5'-Phosphoribosyl-4-carboxy-5-aminoimidazole → Phosphate + H+ + ADP + SAICAR | cytosol | 6.3.2.6 | WP_021913716.1 | -
NCAIR synthetase and NCAIR mutase | ATP + H2CO3 + AIR → Phosphate + H+ + ADP + 5'-Phosphoribosyl-4-carboxy-5-aminoimidazole | cytosol | 6.3.4.18 | WP_038444260.1 | -
phosphoribosylaminoimidazole carboxylase (ATP-dependent) | H2O + CO2 + ATP + AIR → Phosphate + 2 H+ + ADP + 5'-Phosphoribosyl-4-carboxy-5-aminoimidazole | cytosol | 6.3.4.18 | WP_038444260.1 | -

Genes: WP_033499177.1, WP_035010997.1, WP_021913716.1, WP_038444260.1, WP_003808571.1